GEM-MIT1002_DRAM_SEED_model (C-CoMP-STC/GEM-mit1002): Glyoxylate and dicarboxylate metabolism
Organism: Alteromonas macleodii
8 reactions and 16 genes.
The model file names no subsystems; reactions are grouped by the subsystem or pathway that their identifiers have in BiGG, VMH, KEGG or MetaCyc, so a group may be only a fragment of its pathway.

- Isocitrate => Succinate + Glyoxalate in the cytosol_0. isocitrate glyoxylate lyase succinate forming (EC 4.1.3.1), encoded by MIT1002_02831.
- NADH + Glyoxalate + H+ => NAD + Glycolate in the cytosol_0. Glycolate:NAD+ oxidoreductase (EC 1.1.1.26, 1.1.1.29, 1.1.99.14), encoded by MIT1002_04054.
- 4-Hydroxy-2-oxoglutarate <=> Pyruvate + Glyoxalate in the cytosol_0. 4 hydroxy 2 oxoglutarate glyoxylate lyase pyruvate forming (EC 4.1.3.16, 4.1.3.42), encoded by MIT1002_02433 or MIT1002_02403.
- Hydroxypyruvate <=> Tartronate semialdehyde in the cytosol_0. hydroxypyruvate aldose ketose isomerase (EC 5.3.1.22), encoded by MIT1002_00367.
- 2 H2O + O2 => 2 H2O2 in the cytosol_0. hydrogen-peroxide:hydrogen-peroxide oxidoreductase (EC 1.11.1.21, 1.11.1.6), encoded by MIT1002_02513 or MIT1002_03530 or MIT1002_02464 or MIT1002_00461.
- H2O + 10-Formyltetrahydrofolate => Formate + H+ + Tetrahydrofolate in the cytosol_0. 10-Formyltetrahydrofolate amidohydrolase (EC 3.5.1.10), encoded by MIT1002_00404.
- NAD + Glycine + Tetrahydrofolate => NADH + CO2 + NH3 + 5-10-Methylenetetrahydrofolate in the cytosol_0. glycine synthase (EC 1.4.4.2, 1.8.1.4, 2.1.2.10), encoded by MIT1002_02971 or MIT1002_02973 or MIT1002_02972 or MIT1002_03001.
- H2O + 2-Phosphoglycolate => Phosphate + Glycolate in the cytosol_0. 2-Phosphoglycolate phosphohydrolase (EC 3.1.3.18), encoded by MIT1002_02231 or MIT1002_01726.